Transport in Gardnerella vaginalis JCP8070
Subsystem of 1261065.4 (emmamglass/Gardnerella_Pangenome), a genome-scale metabolic model of Gardnerella vaginalis JCP8070. It holds 43 reactions.
The model file names no subsystems; reactions are grouped by the subsystem or pathway that their identifiers have in BiGG, VMH, KEGG or MetaCyc, so a group may be only a fragment of its pathway.

1. Light_rxn_2
   3 Phosphate [extracellular] + 14 H+ [extracellular] + 3 ADP [cytosol] <-> 3 H2O [cytosol] + 3 ATP [cytosol] + 11 H+ [cytosol]

2. Intracellular_FADH2_transport
   FADH2 [extracellular] <-> FADH2 [cytosol]

3. Tetrathionate Reductase
   Tetrathionate [extracellular] + methymenaquinol 7 [extracellular] <-> methylmenaquinone 7 [cytosol] + 2 H2S2O3 [cytosol]

4. Manganese oxide reductase
   Manganese(IV) oxide [extracellular] + 2 H+ [extracellular] + methymenaquinol 7 [extracellular] <-> 2 H2O [cytosol] + Mn2+ [cytosol] + methylmenaquinone 7 [cytosol]

5. manganese transport in via proton symport, EC 2.A.55.-.-
   Mn2+ [extracellular] + H+ [extracellular] <-> Mn2+ [cytosol] + H+ [cytosol]

6. Co(III) Reductase: S. oneidensis
   methymenaquinol 7 [extracellular] + 2 Co3+ [extracellular] <-> 2 H+ [cytosol] + 2 Co2+ [cytosol] + methylmenaquinone 7 [cytosol]

7. cobalt (Co+2) transport via diffusion (extracellular to periplasm)
   Co2+ [extracellular] <-> Co2+ [cytosol]

8. Nadh Transport, Glyoxysome
   H+ [extracellular] <-> NADH [cytosol] + H+ [cytosol]

9. Mitochondrial thiamine pyrophosphate carrier 1
   TPP [extracellular] <-> TPP [cytosol]

10. phosphatidylserine mitochondrial  transport, yeast-specific
   ps_BS [extracellular] <-> ps_BS [cytosol]

11. Transport of dethiobiotin, mitochondrial
   Dethiobiotin [extracellular] <-> Dethiobiotin [cytosol]

12. sodium proton antiporter (H:NA is 1.5)
   2 Na+ [extracellular] + 3 H+ [extracellular] <-> 2 Na+ [cytosol] + 3 H+ [cytosol]

13. Transport of 4-methyl-2-oxopentanoate, mitochondrial
   4MOP [extracellular] <-> 4MOP [cytosol]

14. electrogenic potassium:proton antiport
   K+ [extracellular] + 2 H+ [extracellular] <-> 2 H+ [cytosol] + K+ [cytosol]

15. NADH dehydrogenase (ubiquinone-8 & 3.5 protons)
   10 Ubiquinone-8 [extracellular] + 10 NADH [cytosol] + 45 H+ [extracellular] <-> 10 Ubiquinol-8 [cytosol] + 10 NAD [cytosol] + 35 H+ [cytosol]

16. Mannose-6-phosphate transport via phosphate antiport
   D-mannose-6-phosphate [extracellular] + 2 Phosphate [extracellular] <-> 2 Phosphate [cytosol] + D-mannose-6-phosphate [cytosol]

17. MAN6P transport in/out via proton symport
   D-mannose-6-phosphate [extracellular] + H+ [extracellular] <-> H+ [cytosol] + D-mannose-6-phosphate [cytosol]

18. 3-Methyl-2-oxopentanoate transport, diffusion, mitochondrial
   3MOP [extracellular] <-> 3MOP [cytosol]

19. Cotransport of L-histidine and H+
   2 H+ [extracellular] + 2 L-Histidine [extracellular] <-> 2 H+ [cytosol] + 2 L-Histidine [cytosol]

20. Squalene-2,3-epoxide endoplamic reticular transport
   Squalene 2,3-oxide [extracellular] <-> Squalene 2,3-oxide [cytosol]

21. Ferric Iron Updtake (Oxidizing), Plasma Membrane
   O2 [extracellular] + 4 H+ [extracellular] + 4 Fe2+ [extracellular] <-> 2 H2O [cytosol] + 4 fe3 [cytosol]

22. -
   Ubiquinone-8 [extracellular] <-> Ubiquinone-8 [cytosol]

23. magnesium (Mg+2) transport in/out via proton antiport (periplasm)
   2 H+ [extracellular] + Mg [extracellular] <-> 2 H+ [cytosol] + Mg [cytosol]

24. calcium transport in/out via proton antiporter, EC 2.A.19.-.-
   Ca2+ [extracellular] + H+ [extracellular] <-> Ca2+ [cytosol] + H+ [cytosol]

25. O2  Transport, Endoplasmic Reticulum
   O2 [extracellular] <-> O2 [cytosol]

26. L-tyrosine transport via diffusion (extracellular to periplasm)
   L-Tyrosine [extracellular] <-> L-Tyrosine [cytosol]

27. Cotransport of L-glycine and H+
   2 Glycine [extracellular] + 2 H+ [extracellular] <-> 2 Glycine [cytosol] + 2 H+ [cytosol]

28. Chloride/Proton Antiport
   2 Cl- [extracellular] + H+ [extracellular] <-> H+ [cytosol] + 2 Cl- [cytosol]

29. aspartate-glutamate peroxisomal shuttle
   L-Glutamate [extracellular] + L-Aspartate [extracellular] <-> L-Glutamate [cytosol] + L-Aspartate [cytosol]

30. Cotransport of L-serine and H+
   2 L-Serine [extracellular] + 2 H+ [extracellular] <-> 2 L-Serine [cytosol] + 2 H+ [cytosol]

31. Cotransport of L-leucine and H+
   2 H+ [extracellular] + 2 L-Leucine [extracellular] <-> 2 H+ [cytosol] + 2 L-Leucine [cytosol]

32. sodium independent glutamine/arginine exchange
   L-Arginine [extracellular] + L-Glutamine [extracellular] <-> L-Arginine [cytosol] + L-Glutamine [cytosol]

33. Cotransport of L-alanine and H+
   2 L-Alanine [extracellular] + 2 H+ [extracellular] <-> 2 L-Alanine [cytosol] + 2 H+ [cytosol]

34. L-Isoleucine Transport In Via Sodium Symport
   L-Isoleucine [extracellular] + Na+ [extracellular] <-> L-Isoleucine [cytosol] + Na+ [cytosol]

35. Na+/Proline-L Symporter
   L-Proline [extracellular] + Na+ [extracellular] <-> L-Proline [cytosol] + Na+ [cytosol]

36. Trans-Rxnbwi-115362.Ce.Maizeexp.Asn_Asn
   L-Asparagine [extracellular] <-> L-Asparagine [cytosol]

37. L-lysine transport via diffusion (extracellular to periplasm)
   L-Lysine [extracellular] <-> L-Lysine [cytosol]

38. Cotransport of L-phenylalanine and H+
   2 L-Phenylalanine [extracellular] + 2 H+ [extracellular] <-> 2 L-Phenylalanine [cytosol] + 2 H+ [cytosol]

39. L-threonine  via sodium symport (periplasm)
   L-Threonine [extracellular] + Na+ [extracellular] <-> L-Threonine [cytosol] + Na+ [cytosol]

40. Cotransport of L-cysteine and H+
   2 H+ [extracellular] + 2 L-Cysteine [extracellular] <-> 2 H+ [cytosol] + 2 L-Cysteine [cytosol]

41. L-Valine Transport In Via Sodium Symport
   L-Valine [extracellular] + Na+ [extracellular] <-> L-Valine [cytosol] + Na+ [cytosol]

42. Cotransport of L-methionine and H+
   2 L-Methionine [extracellular] + 2 H+ [extracellular] <-> 2 L-Methionine [cytosol] + 2 H+ [cytosol]

43. Trans-Rxnbwi-115637.Ce.Maizeexp.Trp_Trp, EC 2.A.3.1.-
   L-Tryptophan [extracellular] + H+ [extracellular] <-> L-Tryptophan [cytosol] + H+ [cytosol]